NT5051 (franciscozorrilla/melanie_screen_GEMs): Citric Acid Cycle
Organism: an organism or community that the file does not name
11 reactions and 10 genes.
The model file names no subsystems; reactions are grouped by the subsystem or pathway that their identifiers have in BiGG, VMH, KEGG or MetaCyc, so a group may be only a fragment of its pathway.

1. Oxoglutarate dehydrogenase (dihydrolipoamide S-succinyltransferase) (AKGDb), EC 2.3.1.61
   CoA + S Succinyldihydrolipoamide -> Succinyl-CoA + Dihydrolipoamide  (cytosol)

2. Fumarate reductase (FRD3), EC 1.3.99.1
   2-Demethylmenaquinol 8 + Fumarate -> 2-Demethylmenaquinone 8 + Succinate  (cytosol)

3. Fumarase (FUM), EC 4.2.1.2
   Fumarate + H2O <-> L-Malate  (cytosol)
   Genes: NZ_JAHOKL010000005_1_8

4. Malate dehydrogenase (MDH), EC 1.1.1.37
   L-Malate + NAD+ <-> H+ + NADH + Oxaloacetate  (cytosol)
   Genes: NZ_JAHOKL010000014_1_2

5. Citrate synthase (CS), EC 2.3.3.3
   Acetyl-CoA + H2O + Oxaloacetate -> Citrate + CoA + H+  (cytosol)
   Genes: NZ_JAHOKL010000017_1_9

6. Aconitase (ACONT), EC 4.2.1.3
   Citrate <-> Isocitrate  (cytosol)
   Genes: NZ_JAHOKL010000017_1_7

7. Isocitrate dehydrogenase (NADP) (ICDHyr), EC 1.1.1.42
   Isocitrate + NADP+ <-> 2-Oxoglutarate + CO2 + NADPH  (cytosol)
   Genes: NZ_JAHOKL010000017_1_8

8. 2-Oxogluterate dehydrogenase (AKGDH), EC 2.3.1.61
   2-Oxoglutarate + CoA + NAD+ -> CO2 + NADH + Succinyl-CoA  (cytosol)
   Genes: NZ_JAHOKL010000003_1_296 or NZ_JAHOKL010000005_1_183 or NZ_JAHOKL010000008_1_70 or (NZ_JAHOKL010000003_1_296 and NZ_JAHOKL010000008_1_72)

9. Ferredoxin oxidoreductase (OOR2)
   2-Oxoglutarate + CoA + Ferredoxin (oxidized form 4:2) -> CO2 + H+ + Succinyl-CoA + Ferredoxin (reduced form 4:2)  (cytosol)

10. 2 oxoglutarate decarboxylase (OXGDC), EC 4.1.1.71
   2-Oxoglutarate + H+ -> CO2 + Succinic semialdehyde  (cytosol)
   Genes: NZ_JAHOKL010000013_1_61

11. Citrate lyase (CITL), EC 4.1.3.6
   Citrate -> Acetate + Oxaloacetate  (cytosol)

Genes: NZ_JAHOKL010000017_1_7, NZ_JAHOKL010000003_1_296, NZ_JAHOKL010000005_1_183, NZ_JAHOKL010000008_1_70, NZ_JAHOKL010000008_1_72, NZ_JAHOKL010000017_1_9, NZ_JAHOKL010000005_1_8, NZ_JAHOKL010000017_1_8, NZ_JAHOKL010000014_1_2, NZ_JAHOKL010000013_1_61